One subsystem of synechococcus_standard (Robaina/cgem_galapagos), a genome-scale metabolic model of Synechococcus elongatus PCC 7942 = FACHB-805: 8 reactions and 1 gene.
The model file names no subsystems; reactions are grouped by the subsystem or pathway that their identifiers have in BiGG, VMH, KEGG or MetaCyc, so a group may be only a fragment of its pathway.

reaction | equation | compartment | EC | gene rule | PMID
4-amino-2-methyl-5-phosphomethylpyrimidine synthetase | Aminoimidazole ribotide + S-Adenosyl-L-methionine <-> 4-Amino-2-methyl-5-phosphomethylpyrimidine + CO + 5'-Deoxyadenosine + Formate + 2 H+ + L-Methionine | cytosol | - | None [Synpcc7942_1096] | -
Glycine oxidase (ThiO) | Glycine + Oxygen -> H2O2 + Iminoglycine | cytosol | - | None [Synpcc7942_2406] | -
Glycine oxidase | H2O + Iminoglycine -> Glyoxylate + ammonium ion | cytosol | - | None [Synpcc7942_2406] | -
1-deoxy-D-xylulose 5-phosphate:thiol sulfurtransferase (ThiG) | 1-Deoxy-D-xylulose 5-phosphate + Iminoglycine + Thiamine biosynthesis intermediate 5 -> 2-[(2R,5Z)-2-Carboxy-4-methylthiazol-5(2H)-ylidene]ethyl phosphate + 2 H2O + H+ + Thiamine biosynthesis intermediate 1 | cytosol | - | None [Synpcc7942_0576] | -
Thiazole tautomerase (TenI) | 2-[(2R,5Z)-2-Carboxy-4-methylthiazol-5(2H)-ylidene]ethyl phosphate -> 4-Methyl-5-[2-(phosphonooxy)ethyl]-1,3-thiazole-2-carboxylate | cytosol | - | None [Synpcc7942_1057] | -
ThiS adenylyltransferase sulfur carrier protein | ATP + H+ + Thiamine biosynthesis intermediate 1 -> Thiamine biosynthesis intermediate 4 + Diphosphate | cytosol | - | None [Synpcc7942_0158] and None [Synpcc7942_1058] | -
Thiamine biosynthesis step ThiI | Thiamine biosynthesis intermediate 4 + Thiamine biosynthesis intermediate 3 + NADPH -> AMP + Thiamine biosynthesis intermediate 2 + NADP+ + Thiamine biosynthesis intermediate 5 | cytosol | - | None [Synpcc7942_0158] and None [Synpcc7942_1058] | -
Cysteine desulfurase | L-Cysteine + Thiamine biosynthesis intermediate 2 -> L-Alanine + H+ + Thiamine biosynthesis intermediate 3 | cytosol | - | None [Synpcc7942_0450] and None [Synpcc7942_1929] | -

Subsystem: Cofactor biosynthesis: Thiamine (B1)